A KEGG organism pathway
Organism: Azotobacter vinelandii CA (Prokaryotes > Bacteria > other Gammaproteobacteria > Azotobacter)
Derived from the reference map by orthology, which does not show that the pathway is active here.

## Reactions
* 1D-myo-Inositol 3-phosphate => myo-Inositol. 1D-myo-Inositol 3-phosphate + H2O <=> myo-Inositol + Orthophosphate (R01187, EC 3.1.3.25). Catalysed by myo-inositol-1(or 4)-monophosphatase: suhB (AvCA_40440).
* Inositol 1-phosphate => myo-Inositol. Inositol 1-phosphate + H2O <=> myo-Inositol + Orthophosphate (R01185, EC 3.1.3.25). Catalysed by myo-inositol-1(or 4)-monophosphatase: suhB.
* myo-Inositol <=> 2,4,6/3,5-Pentahydroxycyclohexanone. myo-Inositol + NAD+ <=> 2,4,6/3,5-Pentahydroxycyclohexanone + NADH + H+ (R01183, EC 1.1.1.18). Catalysed by myo-inositol 2-dehydrogenase / D-chiro-inositol 1-dehydrogenase: AvCA_09420, AvCA_31420, idh (AvCA_50110).
* 2,4,6/3,5-Pentahydroxycyclohexanone <=> 3D-3,5/4-Trihydroxycyclohexane-1,2-dione. 2,4,6/3,5-Pentahydroxycyclohexanone <=> 3D-3,5/4-Trihydroxycyclohexane-1,2-dione + H2O (R02782, EC 4.2.1.44). Catalysed by inosose dehydratase: iolE (AvCA_50050), AvCA_50250.
* 3D-3,5/4-Trihydroxycyclohexane-1,2-dione => 5-Deoxy-D-glucuronate. 3D-3,5/4-Trihydroxycyclohexane-1,2-dione + H2O <=> 5-Deoxy-D-glucuronate (R08603, EC 3.7.1.22). Catalysed by 3D-(3,5/4)-trihydroxycyclohexane-1,2-dione acylhydrolase (decyclizing): iolD (AvCA_50100).
* 5-Deoxy-D-glucuronate <=> 2-Deoxy-5-keto-D-gluconic acid (R08503, EC 5.3.1.30). Catalysed by 5-deoxy-glucuronate isomerase: iolB (AvCA_50060).
* 2-Deoxy-5-keto-D-gluconic acid => 2-Deoxy-5-keto-D-gluconic acid 6-phosphate. 2-Deoxy-5-keto-D-gluconic acid + ATP <=> 2-Deoxy-5-keto-D-gluconic acid 6-phosphate + ADP (R05661, EC 2.7.1.92). Catalysed by 5-dehydro-2-deoxygluconokinase: iolC (AvCA_50040).
* 3-Oxopropanoate => Acetyl-CoA. 3-Oxopropanoate + CoA + NAD+ <=> Acetyl-CoA + CO2 + NADH + H+ (R00705, EC 1.2.1.18, 1.2.1.27). Catalysed by malonate-semialdehyde dehydrogenase (acetylating) / methylmalonate-semialdehyde dehydrogenase: AvCA_10720, mmsA (AvCA_13890), iolA (AvCA_50080).
* 3-Oxopropanoate => Acetyl-CoA. 3-Oxopropanoate + CoA + NADP+ <=> Acetyl-CoA + CO2 + NADPH + H+ (R00706, EC 1.2.1.18). Catalysed by malonate-semialdehyde dehydrogenase (acetylating) / methylmalonate-semialdehyde dehydrogenase: AvCA_10720, mmsA, iolA.
* Glycerone phosphate => D-Glyceraldehyde 3-phosphate. D-Glyceraldehyde 3-phosphate <=> Glycerone phosphate (R01015, EC 5.3.1.1). Catalysed by triosephosphate isomerase (TIM): tpiA-2 (AvCA_45770), tpiA-3 (AvCA_49910), tpiA-1 (AvCA_49960).
* myo-Inositol 4-phosphate => myo-Inositol. myo-Inositol 4-phosphate + H2O <=> myo-Inositol + Orthophosphate (R01186, EC 3.1.3.25). Catalysed by myo-inositol-1(or 4)-monophosphatase: suhB.
* Phytic acid => D-myo-Inositol 1,2,4,5,6-pentakisphosphate. Phytic acid + H2O <=> D-myo-Inositol 1,2,4,5,6-pentakisphosphate + Orthophosphate (R03371, EC 3.1.3.8). Catalysed by 3-phytase: AvCA_04970.
* 1D-chiro-Inositol <=> 1-Keto-D-chiro-inositol. 1D-chiro-Inositol + NAD+ <=> 1-Keto-D-chiro-inositol + NADH + H+ (R09951, EC 1.1.1.369). Catalysed by myo-inositol 2-dehydrogenase / D-chiro-inositol 1-dehydrogenase: AvCA_09420, AvCA_31420, idh.
* 1-Keto-D-chiro-inositol <=> 2,4,6/3,5-Pentahydroxycyclohexanone (R09952, EC 5.3.99.11). Catalysed by 2-keto-myo-inositol isomerase: AvCA_50090.

This pathway is Inositol phosphate metabolism - Azotobacter vinelandii CA.
KEGG pathway avl00562
Class: Metabolism > Carbohydrate metabolism
